Pentose phosphate pathway in Staphylococcus epidermidis NIHLM003
Subsystem of AGORA2 Staphylococcus epidermidis NIHLM003, a genome-scale metabolic model of Staphylococcus epidermidis NIHLM003, version 2.01. It holds 21 reactions and 30 genes.

- ATP + 2-deoxy-D-ribose → 2-deoxy-D-ribose 5-phosphate(2-) + ADP + H+ in the cytosol. Deoxyribokinase (EC 2.7.1.15), encoded by HMPREF9976_RS01605 or rbsK [WP_002467716.1].
- 2-deoxy-D-ribose 5-phosphate(2-) ⇌ Acetaldehyde + Glyceraldehyde 3-phosphate in the cytosol. 2-Deoxy-D-ribose-5-phosphate acetaldehyde-lyase (EC 4.1.2.4), encoded by HMPREF9976_RS02305 or hxlA [WP_001832167.1].
- Glyceraldehyde 3-phosphate + Sedoheptulose 7-phosphate ⇌ D-Erythrose 4-phosphate + D-Fructose 6-phosphate in the cytosol. Transaldolase (EC 2.2.1.2), encoded by 979218.3.1022_41.peg.
- Sedoheptulose 1,7-bisphosphate ⇌ Dihydroxyacetone phosphate + D-Erythrose 4-phosphate in the cytosol. Sedoheptulose 1,7-bisphosphate D-glyceraldehyde-3-phosphate-lyase (EC 4.1.2.13), encoded by HMPREF9976_RS02370 or HMPREF9976_RS09470.
- D-Erythrose 4-phosphate + D-xylulose 5-phosphate(2-) ⇌ D-Fructose 6-phosphate + Glyceraldehyde 3-phosphate in the cytosol. Transketolase (EC 2.2.1.1), encoded by 979218.3.1090_42.peg.
- alpha-D-Ribose 5-phosphate + D-xylulose 5-phosphate(2-) ⇌ Glyceraldehyde 3-phosphate + Sedoheptulose 7-phosphate in the cytosol. Transketolase (EC 2.2.1.1), encoded by 979218.3.1090_42.peg.
- ATP + Sedoheptulose 7-phosphate → ADP + H+ + Sedoheptulose 1,7-bisphosphate in the cytosol. ATPSedoheptulose 7-phosphate 1-phosphotransferase (EC 2.7.1.11), encoded by HMPREF9976_RS07760 or (EQW00_RS11005 [WP_001832278.1] or HMPREF9976_RS10270 or HMPREF9976_RS10275).
- 2-Deoxy-D-ribose 1-phosphate ⇌ 2-deoxy-D-ribose 5-phosphate(2-) in the cytosol. 2-Deoxy-D-Ribose 1-Phosphate 1, 5-Phosphomutase Ec:5.4.2.7, encoded by WP_002458724.1 or HMPREF9976_RS02315.
- beta-D-glucose 6-phosphate + NADP+ ⇌ 6-phospho-D-glucono-1,5-lactone + H+ + NADPH in the cytosol. beta-D-Glucose-6-phosphateNADP+ 1-oxoreductase (EC 1.1.1.49), encoded by 979218.3.173_46.peg or 979218.3.174_46.peg.
- 6-phospho-D-glucono-1,5-lactone + H2O → 6-Phospho-D-gluconate + H+ in the cytosol. 6-Phosphogluconolactonase (EC 3.1.1.31), encoded by 979218.3.1508_32.peg.
- 6-Phospho-D-gluconate + NADP+ → CO2 + NADPH + D-ribulose 5-phosphate(2-) in the cytosol. Phosphogluconate Dehydrogenase (EC 1.1.1.351, 1.1.1.44), encoded by 979218.3.773_18.peg.
- D-ribulose 5-phosphate(2-) ⇌ D-xylulose 5-phosphate(2-) in the cytosol. Ribulose 5-Phosphate 3-Epimerase (EC 5.1.3.1), encoded by rpe [WP_001830173.1] or HMPREF9976_RS06245.
- D-Glucose 6-phosphate + NADP+ → 6-phospho-D-glucono-1,5-lactone + H+ + NADPH in the cytosol. glucose 6-phosphate dehydrogenase, encoded by 979218.3.173_46.peg or 979218.3.174_46.peg.
- ATP + D-gluconate → 6-Phospho-D-gluconate + ADP + H+ in the cytosol. gluconokinase (EC 2.7.1.12), encoded by HMPREF9976_RS03485 or HMPREF9976_RS03485.
- alpha-D-Ribose 1-phosphate ⇌ alpha-D-Ribose 5-phosphate in the cytosol. Phosphopentomutase (EC 5.4.2.-, 5.4.2.2, 5.4.2.7), encoded by WP_002458724.1 or HMPREF9976_RS02315.
- ATP + alpha-D-Ribose 5-phosphate ⇌ AMP + H+ + 5-Phospho-alpha-D-ribose 1-diphosphate in the cytosol. Phosphoribosylpyrophosphate Synthetase (EC 2.7.6.1), encoded by EQW00_RS11410 [WP_001832233.1] or HMPREF9976_RS01115.
- ATP + D-ribose → ADP + H+ + alpha-D-Ribose 5-phosphate in the cytosol. Ribokinase (EC 2.7.1.15), encoded by rbsK [WP_002467716.1] or HMPREF9976_RS01605.
- ATP + D-ribulose → ADP + H+ + D-ribulose 5-phosphate(2-) in the cytosol. D-Ribulokinase (EC 2.7.1.47), encoded by (HMPREF9976_RS03285 or WP_002495118.1) or (HMPREF9976_RS02525 or WP_001829971.1).
- ATP + L-Ribulose → ADP + H+ + L-Ribulose 5-phosphate in the cytosol. L-ribulokinase (L-ribulose) (EC 2.7.1.16), encoded by WP_002495118.1 or HMPREF9976_RS03285.
- NAD+ + xylitol ⇌ H+ + NADH + D-xylulose in the cytosol. Xylitol Dehydrogenase (D-Xyulose-Forming) (EC 1.1.1.9), encoded by HMPREF9976_RS05530 or HMPREF9976_RS10250.
- ATP + D-xylulose → ADP + H+ + D-xylulose 5-phosphate(2-) in the cytosol. Xylulokinase (EC 2.7.1.17), encoded by HMPREF9976_RS01610.

Genes: HMPREF9976_RS01605, rbsK, HMPREF9976_RS02305, hxlA, HMPREF9976_RS02370, HMPREF9976_RS09470, 979218.3.173_46.peg, 979218.3.174_46.peg, 979218.3.773_18.peg, HMPREF9976_RS03485, HMPREF9976_RS07760, EQW00_RS11005, HMPREF9976_RS10270, HMPREF9976_RS10275, 979218.3.1508_32.peg, WP_002458724.1, HMPREF9976_RS02315, EQW00_RS11410, HMPREF9976_RS01115, HMPREF9976_RS03285, WP_002495118.1, HMPREF9976_RS02525, WP_001829971.1, rpe, HMPREF9976_RS06245, 979218.3.1022_41.peg, 979218.3.1090_42.peg, HMPREF9976_RS01610, HMPREF9976_RS05530, HMPREF9976_RS10250